One subsystem of Oxford Tomato Core Model (taritkonuntakiet/dphil-fba-models), a genome-scale metabolic model of an organism or community that the file does not name: 4 reactions.

1. ARGINASE-RXN:Arginase, EC 3.5.3.1
   L-Arginine + H2O → L-ORNITHINE + Urea  (mitochondrion)

2. ORNITHINE-GLU-AMINOTRANSFORASE-RXN:Ornithine--oxo-acid aminotransferase, EC 2.6.1.13
   2-KETOGLUTARATE + L-ORNITHINE ⇌ L GLUTAMATE GAMMA SEMIALDEHYDE + L-Glutamate  (mitochondrion)

3. SPONTPRO-RXN:NIL
   L GLUTAMATE GAMMA SEMIALDEHYDE ⇌ H+ + H2O + L-DELTA-PYRROLINE_5-CARBOXYLATE  (mitochondrion)

4. SPONTPRO-RXN:NIL
   L-GLUTAMATE-GAMMA-SEMIALDEHYDE_c ⇌ L-DELTA1-PYRROLINE-5-CARBOXYLATE_c + H2O  (cytoplasm)

Subsystem: argininedegradationI(arginasepathway)